One subsystem of AGORA2 Salmonella enterica subsp enterica serovar Enteritidis str CDC 2010K 1565, a genome-scale metabolic model of Salmonella enterica subsp enterica serovar Enteritidis str CDC 2010K 1565, version 2.01: 13 reactions and 13 genes.

1. 3,4-Dihydroxy-2-butanone-4-phosphate synthase, EC 4.1.99.12
   D-ribulose 5-phosphate(2-) -> 3,4-dihydroxy-2-butanone 4-phosphate + Formate + H+  (cytosol)
   Genes: 886719.3.2458_6.peg

2. riboflavin synthase, EC 2.5.1.9
   4-(1-D-Ribitylamino)-5-aminouracil + 3,4-dihydroxy-2-butanone 4-phosphate -> 6,7-Dimethyl-8-(1-D-ribityl)lumazine + 2 H2O + phosphate  (cytosol)
   Genes: 886719.3.4369_8.peg

3. riboflavin synthase, EC 2.5.1.9
   2 6,7-Dimethyl-8-(1-D-ribityl)lumazine -> 4-(1-D-Ribitylamino)-5-aminouracil + Riboflavin  (cytosol)
   Genes: 886719.3.2787_10.peg

4. Riboflavin Kinase, EC 2.7.1.26
   ATP + Riboflavin -> ADP + FMN + H+  (cytosol)
   Genes: 886719.3.219_19_17.peg

5. FMN Adenylyltransferase, EC 2.7.7.2
   ATP + FMN + H+ -> FAD + Diphosphate  (cytosol)
   Genes: 886719.3.219_19_17.peg

6. diaminohydroxyphosphoribosylaminopryrimidine deaminase (25drapp), EC 3.5.4.26
   2,5-Diamino-6-(ribosylamino)-4-(3H)-pyrimidinone 5-phosphate + H2O + H+ -> 5-Amino-6-(5-phosphoribosylamino)uracil + Ammonium  (cytosol)
   Genes: 886719.3.4368_2_5.peg

7. 5-amino-6-(5-phosphoribosylamino)uracil reductase, EC 1.1.1.193
   5-Amino-6-(5-phosphoribosylamino)uracil + H+ + NADPH -> 5-Amino-6-(5-phosphoribitylamino)uracil + NADP+  (cytosol)
   Genes: 886719.3.4368_2_5.peg

8. pyrimidine phosphatase, EC 3.1.3.-
   5-Amino-6-(5-phosphoribitylamino)uracil + H2O -> 4-(1-D-Ribitylamino)-5-aminouracil + phosphate  (cytosol)

9. Ferroxidase, EC 1.16.3.1
   4 Fe2+ + 4 H+ + O2 -> 4 Fe3+ + 2 H2O  (cytosol)
   Genes: SEEE1565_RS39505

10. GTP cyclohydrolase II, EC 3.5.4.25
   GTP + 3 H2O -> 2,5-Diamino-6-hydroxy-4-(5-phosphoribosylamino)-pyrimidine + Formate + 2 H+ + Diphosphate  (cytosol)
   Genes: 886719.3.1673.peg

11. diaminohydroxyphosphoribosylaminopyrimidine deaminase, EC 3.5.4.26
   2,5-Diamino-6-hydroxy-4-(5-phosphoribosylamino)-pyrimidine + H2O + H+ -> 5-Amino-6-(5-phosphoribosylamino)uracil + Ammonium  (cytosol)
   Genes: SEEE1565_RS44295 and SEEE1565_RS44295

12. GTP diphosphokinase, EC 2.7.6.5
   ATP + GTP -> AMP + Guanosine 3-diphosphate 5-triphosphate + H+  (cytosol)
   Genes: SEEE1565_RS34170 or SEEE1565_RS24075

13. 5-Nucleotidase (dTMP), EC 3.1.3.35, 3.1.3.5, 3.1.3.89
   H2O + NMN -> phosphate + N-Ribosylnicotinamide  (cytosol)
   Genes: (SEEE1565_RS27825 or SEEE1565_RS25045) or SEEE1565_RS38595

Genes: 886719.3.4368_2_5.peg, 886719.3.2458_6.peg, SEEE1565_RS44295, SEEE1565_RS39505, 886719.3.219_19_17.peg, 886719.3.1673.peg, SEEE1565_RS34170, SEEE1565_RS24075, SEEE1565_RS27825, SEEE1565_RS25045, SEEE1565_RS38595, 886719.3.4369_8.peg, 886719.3.2787_10.peg

Subsystem: Vitamin B2 metabolism